csv_conversion (SystemsBioinformatics/cbmpy): Nucleotide interconversion
Organism: an organism or community that the file does not name
3 reactions.
The model file names no subsystems; reactions are grouped by the subsystem or pathway that their identifiers have in BiGG, VMH, KEGG or MetaCyc, so a group may be only a fragment of its pathway.

1. cytidine kinase (ITP)
   Cytidine + ITP C10H11N4O14P3 → CMP C9H12N3O8P + H+ + IDP C10H11N4O11P2  (cytosol)

2. uridylate kinase (UMP)
   ATP C10H12N5O13P3 + UMP C9H11N2O9P → ADP C10H12N5O10P2 + UDP C9H11N2O12P2  (cytosol)

3. uridylate kinase (dUMP)
   ATP C10H12N5O13P3 + DUMP C9H11N2O8P → ADP C10H12N5O10P2 + DUDP C9H11N2O11P2  (cytosol)